# Cardiolipin Biosynthesis CL(i-12:0/15:0/18:2(9Z,11Z)/a-21:0) (SMP0311526)

Organism: Mus musculus
Category: Metabolite Pathway / Metabolic

## Description
Cardiolipin (CL) is an important component of the inner mitochondrial membrane where it constitutes about 20% of the total lipid composition. It is essential for the optimal function of numerous enzymes that are involved in mitochondrial energy metabolism (Wikipedia). Cardiolipin biosynthesis occurs mainly in the mitochondria, but there also exists an alternative synthesis route for CDP-diacylglycerol that takes place in the endoplasmic reticulum. This second route may supplement this pathway. All membrane-localized enzymes are coloured dark green in the image. First, dihydroxyacetone phosphate (or glycerone phosphate) from glycolysis is used by the cytosolic enzyme glycerol-3-phosphate dehydrogenase [NAD(+)] to synthesize sn-glycerol 3-phosphate. Second, the mitochondrial outer membrane enzyme glycerol-3-phosphate acyltransferase esterifies an acyl-group to the sn-1 position of sn-glycerol 3-phosphate to form 1-acyl-sn-glycerol 3-phosphate (lysophosphatidic acid or LPA). Third, the enzyme 1-acyl-sn-glycerol-3-phosphate acyltransferase converts LPA into phosphatidic acid (PA or 1,2-diacyl-sn-glycerol 3-phosphate) by esterifying an acyl-group to the sn-2 position of the glycerol backbone. PA is then transferred to the inner mitochondrial membrane to continue cardiolipin synthesis. Fourth, magnesium-dependent phosphatidate cytidylyltransferase catalyzes the conversion of PA into CDP-diacylglycerol. Fifth, CDP-diacylglycerol--glycerol-3-phosphate 3-phosphatidyltransferase synthesizes phosphatidylglycerophosphate (PGP). Sixth, phosphatidylglycerophosphatase and protein-tyrosine phosphatase dephosphorylates PGP to form phosphatidylglycerol (PG). Last, cardiolipin synthase catalyzes the synthesis of cardiolipin by transferring a phosphatidyl group from a second CDP-diacylglycerol to PG. It requires a divalent metal cation cofactor.

## References
PMID 3027100, PMID 3755721, PMID 3015943, PMID 1721057, PMID 16682971, PMID 16141072